AGORA2 Escherichia coli P0299438 3: Butanoate metabolism
Organism: Escherichia coli P0299438 3
9 reactions and 8 genes.

1. (S)-3-Hydroxybutanoyl-coa[c] 3-epimerase, EC 5.1.2.3
   (S)-3-hydroxybutanoyl-CoA(4-) <-> (R)-3-hydroxybutanoyl-CoA(4-)  (cytosol)
   Genes: ECP02994383_RS13305 or ECP02994383_RS21575

2. Acetyl-CoA:acetoacetyl-CoA transferase, reversible, EC 2.8.3.8
   Acetoacetyl-CoA + Acetate <-> Acetoacetate + Acetyl-CoA  (cytosol)
   Genes: ECP02994383_RS09035 and ECP02994383_RS09035

3. (R)-3-Hydroxybutanoate:NAD+ oxidoreductase, EC 1.1.1.30
   (R)-3-hydroxybutyrate + NAD+ <-> Acetoacetate + H+ + NADH  (cytosol)
   Genes: ECP02994383_RS15425

4. Acetyl-CoA:butyrate-CoA transferase, reversible, EC 2.8.3.8
   Acetate + Butanoyl-CoA <-> Acetyl-CoA + Butyrate  (cytosol)
   Genes: ECP02994383_RS09035 and ECP02994383_RS09035

5. glutaryl-CoA dehydrogenase, EC 1.3.8.6
   FAD + glutaryl-CoA(5-) + H+ -> crotonoyl-CoA(4-) + CO2 + FADH2  (cytosol)

6. acyl-CoA dehydrogenase (butanoyl-CoA), EC 1.3.8.1
   crotonoyl-CoA(4-) + H+ + NADH <-> Butanoyl-CoA + NAD+  (cytosol)
   Genes: ECP02994383_RS01255

7. malate decarboxylating oxidoreductase (decarboxylating), EC 1.1.1.83
   D-Malate + NAD+ -> CO2 + NADH + Pyruvate  (cytosol)
   Genes: ECP02994383_RS10010 and ECP02994383_RS10010

8. succinate-semialdehyde dehydrogenase (NAD), reversible, EC 1.2.1.16, 1.2.1.24
   H2O + NAD+ + Succinic semialdehyde <-> 2 H+ + NADH + Succinate  (cytosol)
   Genes: ECP02994383_RS08310

9. succinate-semialdehyde dehydrogenase (NADP), reversible, EC 1.2.1.16
   H2O + NADP+ + Succinic semialdehyde <-> 2 H+ + NADPH + Succinate  (cytosol)
   Genes: ECP02994383_RS14955